Glutamate metabolism in Porphyromonas uenonis 60 3
Subsystem of AGORA2 Porphyromonas uenonis 60 3, a genome-scale metabolic model of Porphyromonas uenonis 60 3, version 2.01. It holds 6 reactions and 5 genes.
Reactions are grouped by the subsystem they have in other AGORA2 strains.

reaction | equation | compartment | EC | gene rule | PMID
GLUR: glutamate racemase | D-Glutamate <-> L-glutamate | cytoplasm | 5.1.1.3 | 596327.3.1494.peg | -
ABTAr: 4-aminobutyrate transaminase | 4-Aminobutanoate + 2-Oxoglutarate <-> L-glutamate + Succinic semialdehyde | cytoplasm | 2.6.1.19 | - | -
GLUDy: glutamate dehydrogenase (NADP) | L-glutamate + H2O + NADP+ <-> 2-Oxoglutarate + H+ + NADPH + Ammonium | cytoplasm | 1.4.1.4 | 596327.3.1562_8.peg | -
GLUOX: L-Glutamate:NADP+ oxidoreductase (transaminating) | 2 L-glutamate + NADP+ <-> 2-Oxoglutarate + L-glutamine + H+ + NADPH | cytoplasm | 1.4.1.13 | g.2611.peg.782 | -
GLUSx: glutamate synthase (NADH2) | 2-Oxoglutarate + L-glutamine + H+ + NADH -> 2 L-glutamate + NAD+ | cytoplasm | 1.4.1.13 | 596327.3.175_2.peg | -
GLUSy: glutamate synthase (NADPH) | 2-Oxoglutarate + L-glutamine + H+ + NADPH -> 2 L-glutamate + NADP+ | cytoplasm | 1.4.1.13 | 596327.3.peg.175 | -